Riboflavin metabolism in Salmonella enteritidis PT4 (strain P125109)
Subsystem of Path2Models BMID000000140322, a genome-scale metabolic model of Salmonella enteritidis PT4 (strain P125109). It holds 13 reactions and 16 genes.
The model assigns no subsystems; reactions are grouped by the KEGG pathway of their KEGG reaction, so a group may be only a fragment of its pathway. Arrows are two-way because the pipeline did not curate directions.

1. ATP:FMN adenylyltransferase (MNXR55426_i), EC 2.7.7.2
   H(+) + ATP + flavin mononucleotide <-> diphosphate(3-) + FAD  (intracellular)
   Genes: SEN0045 or MetaCyc_GH9O_54_MONOMER

2. GTP 7,8-8,9-dihydrolase (diphosphate-forming) (MNXR2835_i), EC 3.5.4.25
   3 H2O + GTP <-> 2 H(+) + diphosphate(3-) + formate + 2,5-diamino-4-hydroxy-6-(5-phosphonatoribosylamino)pyrimidine(3-)  (intracellular)
   Genes: SEN1322 or MetaCyc_GH9O_1537_MONOMER

3. 2,5-Diamino-6-hydroxy-4-(5-phosphoribosylamino)-pyrimidine 2-aminohydrolase (MNXR1583_i), EC 3.5.4.26
   H(+) + H2O + 2,5-diamino-4-hydroxy-6-(5-phosphonatoribosylamino)pyrimidine(3-) <-> NH4(+) + 5-amino-6-(5-phospho-D-ribosylamino)uracil  (intracellular)
   Genes: SEN0398 or MetaCyc_GH9O_3160_MONOMER

4. 5-amino-6-(5-phosphoribitylamino)uracil:NADP+ 1'-oxidoreductase (MNXR745_i), EC 1.1.1.193
   H(+) + 5-amino-6-(5-phospho-D-ribosylamino)uracil + NADPH <-> 5-amino-6-(5-phospho-D-ribitylamino)uracil + NADP(+)  (intracellular)
   Genes: SEN0398 or MetaCyc_GH9O_3160_MONOMER

5. R07280 (MNXR4352_i), EC 3.1.3.-
   5-amino-6-(D-ribitylamino)uracil + phosphate <-> 5-amino-6-(5-phospho-D-ribitylamino)uracil + H2O  (intracellular)

6. FMNH2:NADP+ oxidoreductase (MNXR55424_i), EC 1.5.1.-, 1.5.1.29, 1.5.1.38, 1.5.1.39
   2 H(+) + flavin mononucleotide + NADPH <-> FMNH2 + NADP(+)  (intracellular)
   Genes: SEN3774 or MetaCyc_GH9O_4926_MONOMER

7. FMNH2:NAD+ oxidoreductase (MNXR55427_i), EC 1.5.1.-, 1.5.1.29, 1.5.1.39, 1.5.1.41, 1.5.1.42
   2 H(+) + NADH(2-) + flavin mononucleotide <-> FMNH2 + NAD(+)  (intracellular)
   Genes: SEN3774

8. D-ribulose 5-phosphate formate-lyase (L-3,4-dihydroxybutan-2-one 4-phosphate-forming) (MNXR55201_i), EC 4.1.99.12
   H(+) + 1-deoxy-L-glycero-tetrulose 4-phosphate + formate <-> D-ribulose 5-phosphate(2-)  (intracellular)
   Genes: SEN3037 or MetaCyc_GH9O_3978_MONOMER

9. riboflavin-5-phosphate phosphohydrolase (acid optimum) (MNXR54973_i), EC 3.1.3.-, 3.1.3.2
   H2O + flavin mononucleotide <-> riboflavin + phosphate  (intracellular)
   Genes: SEN4018 or SEN4090

10. ATP:riboflavin 5'-phosphotransferase (MNXR55877_i), EC 2.7.1.26
   H(+) + flavin mononucleotide + ADP <-> riboflavin + ATP  (intracellular)
   Genes: SEN0045 or MetaCyc_GH9O_54_MONOMER

11. 6,7-Dimethyl-8-(1-D-ribityl)lumazine:6,7-dimethyl-8-(1-D-ribityl)lumazine 2,3-butanediyltransferase (MNXR4584_i), EC 2.5.1.9
   H(+) + riboflavin + 5-amino-6-(D-ribitylamino)uracil <-> H(+) + 2 6,7-dimethyl-8-(1-D-ribityl)lumazine  (intracellular)
   Genes: SEN1621 or MetaCyc_GH9O_1895_MONOMER

12. 5-amino-6-(D-ribitylamino)uracil butanedionetransferase (MNXR55878_i), EC 2.5.1.78, 2.5.1.9
   H(+) + 6,7-dimethyl-8-(1-D-ribityl)lumazine + 2 H2O + phosphate <-> H(+) + 1-deoxy-L-glycero-tetrulose 4-phosphate + 5-amino-6-(D-ribitylamino)uracil  (intracellular)
   Genes: SEN0399 or MetaCyc_GH9O_3159_MONOMER

13. CTP:riboflavin 5'-phosphotransferase (MNXR57281_i), EC 2.7.1.161
   H(+) + CDP + flavin mononucleotide <-> riboflavin + CTP(3-)  (intracellular)
   Genes: SEN0045